1284663.3 (emmamglass/Bacterial_Pathogens_GENRE_Database): Chlorocyclohexane and chlorobenzene degradation
Organism: Lactiplantibacillus plantarum ZJ316
11 reactions and 6 genes.
The model file names no subsystems; reactions are grouped by the subsystem or pathway that their identifiers have in BiGG, VMH, KEGG or MetaCyc, so a group may be only a fragment of its pathway.
Gene identifiers with a prefix, such as llu:AKJ09_01258, appear to be sequence matches in KEGG and can belong to other species.

1. 4-carboxymethylenebut-2-en-4-olide lactonohydrolase, EC 3.1.1.45
   trans-4-Carboxymethylenebut-2-en-4-olide + H2O ⇌ Maleylacetate + H+  (cytosol)
   Genes: llu:AKJ09_01258 or dpg:DESPIGER_0862

2. 4-Carboxymethylenebut-2-en-4-olide lactonohydrolase, EC 3.1.1.45
   4-Carboxymethylenebut-2-en-4-olide + H2O ⇌ H+ + Maleylacetate  (cytosol)
   Genes: llu:AKJ09_01258 or dpg:DESPIGER_0862

3. 4-carboxymethylenebut-2-en-4-olide lactonohydrolase, EC 3.1.1.45
   2,5-Dichloro-carboxymethylenebut-2-en-4-olide + H2O → 2,5-Dichloro-4-oxohex-2-enedioate + H+  (cytosol)
   Genes: llu:AKJ09_01258 or dpg:DESPIGER_0862

4. 2,3,5-trichlorodienelactone lactonohydrolase, EC 3.1.1.45
   2,3,5-Trichlorodienelactone + H2O → 2,3,5-Trichloromaleylacetate + H+  (cytosol)
   Genes: llu:AKJ09_01258 or dpg:DESPIGER_0862

5. Protoanemonin lactonohydrolase, EC 3.1.1.45
   Protoanemonin + H2O ⇌ cis-Acetylacrylate + H+  (cytosol)
   Genes: llu:AKJ09_01258 or dpg:DESPIGER_0862

6. Chloroacetic acid halidohydrolase, EC 3.8.1.2, 3.8.1.3
   Chloroacetic acid + H2O ⇌ Cl- + Glycolate + H+  (cytosol)
   Genes: lpt:zj316_2708 or marr:BKP56_05570

7. LINB2-RXN, EC 3.8.1.5
   2,4,5-Trichloro-2,5-cyclohexadiene-1-ol + H2O ⇌ 2,5-Dichloro-2,5-cyclohexadiene-1,4-diol + H+ + Cl-  (cytosol)
   Genes: pmes:FX988_00712

8. 1,3,4,6-Tetrachloro-1,4-cyclohexadiene chlorohydrolase, EC 3.8.1.5
   1,3,4,6-Tetrachloro-1,4-cyclohexadiene + H2O ⇌ H+ + Cl- + 2,4,5-Trichloro-2,5-cyclohexadiene-1-ol  (cytosol)
   Genes: pmes:FX988_00712

9. beta-hexachlorocyclohexane halidohydrolase, EC 3.8.1.5
   beta-BHC + H2O ⇌ beta-2,3,4,5,6-Pentachlorocyclohexanol + H+ + Cl-  (cytosol)
   Genes: pmes:FX988_00712

10. beta-2,3,4,5,6-Pentachlorocyclohexanol halidohydrolase, EC 3.8.1.5
   H2O + beta-2,3,4,5,6-Pentachlorocyclohexanol ⇌ beta-2,3,5,6-Tetrachloro-1,4-cyclohexanediol + H+ + Cl-  (cytosol)
   Genes: pmes:FX988_00712

11. rxn03706, EC 1.13.11.2
   4-Chlorocatechol + O2 → 5-Chloro-2-hydroxymuconic semialdehyde + H+  (cytosol)
   Genes: rot:FIV09_03495